Drug metabolism - cytochrome P450 in Lactobacillus sp. UMNPBX16
Subsystem of Lactobacillus sp. UMNPBX16 (Tjmoutinho/Lactobacillus), a genome-scale metabolic model of Lactobacillus sp. UMNPBX16. It holds 3 reactions and 1 gene.
The model file names no subsystems; reactions are grouped by the subsystem or pathway that their identifiers have in BiGG, VMH, KEGG or MetaCyc, so a group may be only a fragment of its pathway.

1. 4-hydroxy-5-phenyltetrahydro-1,3-oxazin-2-one:NAD+ oxidoreductase, EC 1.1.1.1
   NAD + 4-Hydroxy-5-phenyltetrahydro-1,3-oxazin-2-one <=> NADH + H+ + 5-Phenyl-1,3-oxazinane-2,4-dione  (cytosol)
   Genes: 2042031_._3_._peg_._413

2. alcophosphamide:NAD+ oxidoreductase, EC 1.1.1.1
   NADH + H+ + Aldophosphamide <=> NAD + Alcophosphamide  (cytosol)
   Genes: 2042031_._3_._peg_._413

3. 2-phenyl-1,3-propanediol monocarbamate:NAD+ oxidoreductase, EC 1.1.1.1
   NAD + 2-Phenyl-1,3-propanediol monocarbamate <=> NADH + H+ + 3-Carbamoyl-2-phenylpropionaldehyde  (cytosol)
   Genes: 2042031_._3_._peg_._413